glycolysis V (Pyrococcus) in an organism or community that the file does not name
Subsystem of agita_genomic (mishakula-group/Dechloromonas_agitata_GSM), a genome-scale metabolic model of an organism or community that the file does not name. It holds 21 reactions and 7 genes.

- 2-Phospho-D-glycerate-c0 ⇌ H2O-c0 + Phosphoenolpyruvate-c0 in the cytosol. 2-phospho-D-glycerate hydro-lyase (phosphoenolpyruvate-forming) (EC 4.2.1.11), encoded by NZ_KI912532_1_2787620_2786340.
- H2O-c0 + Pyruvate-c0 + ATP-c0 → Phosphate-c0 + 3 H+-c0 + AMP-c0 + Phosphoenolpyruvate-c0 in the cytosol. ATP:pyruvate,water phosphotransferase (EC 2.7.9.2), encoded by NZ_KI912532_1_2823158_2820798.
- H+-c0 + ADP-c0 + Phosphoenolpyruvate-c0 → Pyruvate-c0 + ATP-c0 in the cytosol. ATP:pyruvate 2-O-phosphotransferase (EC 2.7.1.40), encoded by NZ_KI912532_1_320533_321948.
- H+-c0 + Phosphoenolpyruvate-c0 + GDP-c0 → Pyruvate-c0 + GTP-c0 in the cytosol. GTP:pyruvate 2-O-phosphotransferase (EC 2.7.1.40), encoded by NZ_KI912532_1_320533_321948.
- H+-c0 + Phosphoenolpyruvate-c0 + CDP-c0 → Pyruvate-c0 + CTP-c0 in the cytosol. CTP:pyruvate 2-O-phosphotransferase (EC 2.7.1.40), encoded by NZ_KI912532_1_320533_321948.
- H+-c0 + UDP-c0 + Phosphoenolpyruvate-c0 → Pyruvate-c0 + UTP-c0 in the cytosol. UTP:pyruvate 2-O-phosphotransferase (EC 2.7.1.40), encoded by NZ_KI912532_1_320533_321948.
- H+-c0 + Phosphoenolpyruvate-c0 + IDP-c0 → Pyruvate-c0 + ITP-c0 in the cytosol. ITP:pyruvate 2-O-phosphotransferase (EC 2.7.1.40), encoded by NZ_KI912532_1_320533_321948.
- H+-c0 + Phosphoenolpyruvate-c0 + dADP-c0 → Pyruvate-c0 + dATP-c0 in the cytosol. dATP:pyruvate 2-O-phosphotransferase (EC 2.7.1.40), encoded by NZ_KI912532_1_320533_321948.
- H+-c0 + Phosphoenolpyruvate-c0 + dGDP-c0 → Pyruvate-c0 + dGTP-c0 in the cytosol. dGTP:pyruvate 2-O-phosphotransferase (EC 2.7.1.40), encoded by NZ_KI912532_1_320533_321948.
- H+-c0 + Phosphoenolpyruvate-c0 + NDP → Pyruvate-c0 + NTP in the cytosol. NTP:pyruvate O2-phosphotransferase (EC 2.7.1.40), encoded by NZ_KI912532_1_320533_321948.
- 3-Phospho-D-erythronate ⇌ H2O-c0 + Phosphoenol-4-deoxy-3-tetrulosonate in the cytosol. 3-Phospho-D-erythronate hydro-lyase (EC 4.2.1.11), encoded by NZ_KI912532_1_2787620_2786340.
- D-glucose-6-phosphate-c0 ⇌ D-fructose-6-phosphate in the cytosol. D-glucose-6-phosphate aldose-ketose-isomerase (EC 5.3.1.9), encoded by NZ_KI912532_1_1506005_1504437.
- beta-D-Glucose 6-phosphate-c0 ⇌ D-fructose-6-phosphate in the cytosol. beta-D-Glucose 6-phosphate ketol-isomerase (EC 5.3.1.9), encoded by NZ_KI912532_1_1506005_1504437.
- D-fructose-1,6-bisphosphate-c0 ⇌ Glycerone-phosphate-c0 + Glyceraldehyde3-phosphate-c0 in the cytosol. D-fructose-1,6-bisphosphate D-glyceraldehyde-3-phosphate-lyase (glycerone-phosphate-forming) (EC 4.1.2.13, 4.1.2.7), encoded by NZ_KI912532_1_322008_323066.
- Glyceraldehyde3-phosphate-c0 ⇌ Glycerone-phosphate-c0 in the cytosol. D-glyceraldehyde-3-phosphate aldose-ketose-isomerase (EC 5.3.1.1), encoded by NZ_KI912532_1_23876_23139.
- Sedoheptulose 1,7-bisphosphate-c0 ⇌ Glycerone-phosphate-c0 + D-Erythrose4-phosphate-c0 in the cytosol. Sedoheptulose 1,7-bisphosphate D-glyceraldehyde-3-phosphate-lyase (EC 4.1.2.13, 4.1.2.7), encoded by NZ_KI912532_1_322008_323066.
- D-fructose-1-phosphate-c0 ⇌ Glycerone-phosphate-c0 + D-Glyceraldehyde-c0 in the cytosol. D-Fructose 1-phosphate D-glyceraldehyde-3-phosphate-lyase (EC 4.1.2.13, 4.1.2.7), encoded by NZ_KI912532_1_322008_323066.
- beta-D-Fructose 1,6-bisphosphate-c0 ⇌ Glycerone-phosphate-c0 + Glyceraldehyde3-phosphate-c0 in the cytosol. beta-D-fructose-1,6-bisphosphate D-glyceraldehyde-3-phosphate-lyase (glycerone-phosphate-forming) (EC 4.1.2.13, 4.1.2.7), encoded by NZ_KI912532_1_322008_323066.
- 2-Phospho-D-glycerate-c0 ⇌ 3-Phosphoglycerate-c0 in the cytosol. 2-Phospho-D-glycerate 2,3-phosphomutase (EC 5.4.2.12), encoded by NZ_KI912532_1_602523_600925.
- D-glucose-6-phosphate-c0 ⇌ beta-D-Glucose 6-phosphate-c0 in the cytosol. alpha-D-Glucose 6-phosphate ketol-isomerase (EC 5.3.1.9), encoded by NZ_KI912532_1_1506005_1504437.
- alpha-D-Glucose 6-phosphate-c0 ⇌ beta-D-Fructose 6-phosphate-c0 in the cytosol. alpha-D-Glucose 6-phosphate ketol-isomerase (EC 5.3.1.9), encoded by NZ_KI912532_1_1506005_1504437.

Genes: NZ_KI912532_1_2823158_2820798, NZ_KI912532_1_320533_321948, NZ_KI912532_1_2787620_2786340, NZ_KI912532_1_1506005_1504437, NZ_KI912532_1_23876_23139, NZ_KI912532_1_322008_323066, NZ_KI912532_1_602523_600925